Polyketide sugar unit biosynthesis in Corynebacterium urealyticum (strain ATCC 43042 / DSM 7109)
Subsystem of Path2Models BMID000000141382, a genome-scale metabolic model of Corynebacterium urealyticum (strain ATCC 43042 / DSM 7109). It holds 4 reactions and 8 genes.
The model assigns no subsystems; reactions are grouped by the KEGG pathway of their KEGG reaction, so a group may be only a fragment of its pathway. Arrows are two-way because the pipeline did not curate directions.

reaction | equation | compartment | EC | gene rule | PMID
MNXR19172_i: dTDP-6-deoxy-L-talose:NADP+ 4-oxidoreductase | H(+) + dTDP-4-dehydro-6-deoxy-L-mannose(2-) + NADPH <-> NADP(+) + dTDP-6-deoxy-beta-L-mannose | intracellular | 1.1.1.133, 1.1.1.134 | cur_0469 or MetaCyc_GJ8Y_479_MONOMER | -
MNXR20325_i: dTDP-4-dehydro-6-deoxy-D-glucose 3,5-epimerase | dTDP-4-dehydro-6-deoxy-L-mannose(2-) <-> dTDP-4-dehydro-6-deoxy-alpha-D-glucose | intracellular | 5.1.3.13 | cur_0240 or MetaCyc_GJ8Y_246_MONOMER | -
MNXR5009_i: dTDPglucose 4,6-hydro-lyase | H2O + dTDP-4-dehydro-6-deoxy-alpha-D-glucose <-> dTDP-alpha-D-glucose | intracellular | 4.2.1.46 | cur_0238 or MetaCyc_GJ8Y_244_MONOMER | -
MNXR31449_i: dTTP:alpha-D-glucose-1-phosphate thymidylyltransferase | H(+) + diphosphate(3-) + dTDP-alpha-D-glucose <-> H(+) + dTTP(3-) + alpha-D-glucose 1-phosphate(2-) | intracellular | 2.7.7.24, 2.7.7.33 | cur_0241 or MetaCyc_GJ8Y_247_MONOMER | -